Pantothenate and CoA biosynthesis in Variovorax paradoxus (strain S110)
Subsystem of Path2Models BMID000000140234, a genome-scale metabolic model of Variovorax paradoxus (strain S110). It holds 20 reactions and 37 genes.
The model assigns no subsystems; reactions are grouped by the KEGG pathway of their KEGG reaction, so a group may be only a fragment of its pathway. Arrows are two-way because the pipeline did not curate directions.

reaction | equation | compartment | EC | gene rule | PMID
5,6-Dihydrouracil amidohydrolase | H2O + 5,6-dihydrouracil <-> H(+) + N-carbamoyl-beta-alaninate | intracellular | 3.5.2.2 | Vapar_4277 or Vapar_5601 or Vapar_6048 | -
pyruvate:pyruvate acetaldehydetransferase (decarboxylating) | H(+) + 2 pyruvate <-> CO(2) + 2-acetyllactate | intracellular | 2.2.1.6, 4.1.3.18 | Vapar_0313 or Vapar_1865 or Vapar_2048 or Vapar_2368 or Vapar_2369 or Vapar_5548 or Vapar_5588 | -
2,3-Dihydroxy-3-methylbutanoate:NADP+ oxidoreductase (isomerizing) | H(+) + 2-acetyllactate + NADPH <-> NADP(+) + 2,3-dihydroxy-3-methylbutanoate | intracellular | 1.1.1.86 | Vapar_2371 | -
2,3-Dihydroxy-3-methylbutanoate hydro-lyase | 2,3-dihydroxy-3-methylbutanoate <-> H2O + 3-methyl-2-oxobutanoate | intracellular | 4.2.1.9 | Vapar_0237 or Vapar_2530 or Vapar_3211 or Vapar_3689 or Vapar_5697 or Vapar_5711 or Vapar_6261 | -
L-Valine:2-oxoglutarate aminotransferase | 3-methyl-2-oxobutanoate + L-glutamate <-> L-valine zwitterion + 2-oxoglutarate | intracellular | 2.6.1.42, 2.6.1.6 | Vapar_0254 or Vapar_5244 or Vapar_1830 | -
5,10-Methylenetetrahydrofolate:3-methyl-2-oxobutanoate hydroxymethyltransferase | (6R)-5,10-methylenetetrahydrofolate + H2O + 3-methyl-2-oxobutanoate <-> (6S)-5,6,7,8-tetrahydrofolate + 2-dehydropantoate | intracellular | 2.1.2.11 | Vapar_4093 | -
(R)-Pantoate:NADP+ 2-oxidoreductase | H(+) + NADPH + 2-dehydropantoate <-> NADP(+) + (R)-pantoate | intracellular | 1.1.1.169 | Vapar_0234 or Vapar_2967 or Vapar_3175 or Vapar_4304 or Vapar_4479 or Vapar_4956 | -
(R)-Pantoate:beta-alanine ligase (AMP-forming) | H(+) + diphosphate(3-) + AMP + (R)-pantothenate <-> beta-alanine zwitterion + ATP + (R)-pantoate | intracellular | 6.3.2.1 | Vapar_4094 | -
L-aspartate 1-carboxy-lyase (beta-alanine-forming) | H(+) + L-aspartate(1-) <-> CO(2) + beta-alanine zwitterion | intracellular | 4.1.1.11, 4.1.1.15 | Vapar_2075 or Vapar_6002 | -
Pantothenate amidohydrolase | H2O + (R)-pantothenate <-> beta-alanine zwitterion + (R)-pantoate | intracellular | 3.5.1.22 | Vapar_4094 | -
N-[(R)-4'-Phosphopantothenoyl]-L-cysteine carboxy-lyase | H(+) + N-[(R)-4-phosphonatopantothenoyl]-L-cysteinate <-> CO(2) + D-pantetheine 4'-phosphate | intracellular | 4.1.1.36 | Vapar_3442 | -
ATP:pantothenate 4'-phosphotransferase | H(+) + D-pantetheine 4'-phosphate + ADP <-> pantetheine + ATP | intracellular | 2.7.1.33, 2.7.1.34 | Vapar_4947 | -
ATP:pantetheine-4'-phosphate adenylyltransferase | H(+) + ATP + D-pantetheine 4'-phosphate <-> diphosphate(3-) + 3'-dephospho-CoA(2-) | intracellular | 2.7.7.3 | Vapar_4368 | -
ATP:dephospho-CoA 3'-phosphotransferase | H(+) + CoA + ADP <-> ATP + 3'-dephospho-CoA(2-) | intracellular | 2.7.1.24 | Vapar_4223 | -
Dephospho-CoA nucleotidohydrolase | H2O + 3'-dephospho-CoA(2-) <-> 2 H(+) + AMP + D-pantetheine 4'-phosphate | intracellular | 3.6.1.9 | Vapar_4368 | -
(R)-4'-Phosphopantothenate:L-cysteine ligase | H(+) + diphosphate(3-) + AMP + N-[(R)-4-phosphonatopantothenoyl]-L-cysteinate <-> ATP + (R)-4'-phosphopantothenate + L-cysteine zwitterion | intracellular | 6.3.2.5 | Vapar_3442 | -
(R)-4'-Phosphopantothenate:L-cysteine ligase | (R)-4'-phosphopantothenate + L-cysteine zwitterion + CTP(3-) <-> H(+) + diphosphate(3-) + CMP + N-[(R)-4-phosphonatopantothenoyl]-L-cysteinate | intracellular | 6.3.2.5 | Vapar_3442 | -
ATP:pantothenate 4'-phosphotransferase | H(+) + N-[(R)-4-phosphonatopantothenoyl]-L-cysteinate + ADP <-> ATP + N-[(R)-pantothenoyl]-L-cysteinate | intracellular | 2.7.1.33 | Vapar_4947 | -
ATP:pantothenate 4'-phosphotransferase | H(+) + (R)-4'-phosphopantothenate + ADP <-> ATP + (R)-pantothenate | intracellular | 2.7.1.33 | Vapar_4947 | -
CoA:apo-[acyl-carrier-protein] pantetheinephosphotransferase | CoA + apo-[acyl-carrier protein] <-> adenosine 3',5'-bisphosphate + holo-[acyl-carrier protein] | intracellular | 2.7.8.-, 2.7.8.7 | Vapar_1406 or Vapar_3186 | -